Pathway: Biosynthesis of amino acids - Parapusillimonas sp. JC17
KEGG pathway pajc01230
Organism: Parapusillimonas sp. JC17 (Prokaryotes > Bacteria > Betaproteobacteria > Parapusillimonas)
Genes are placed on KEGG's reference pathway by orthology. The organism may not use every step.
Only part of this genome's gene assignments is listed here.
Class: Pathway map

This map presents a modular architecture of the biosynthesis pathways of twenty amino acids, which may be viewed as consisting of the core part and its extensions. The core part is the KEGG module for conversion of three-carbon compounds from glyceraldehyde-3P to pyruvate, together with the pathways around serine and glycine. This KEGG module is the most conserved one in the KEGG MODULE database and is found in almost all the completely sequenced genomes. The extensions are the pathways containing the reaction modules RM001, RM033, RM032, and RM002 for biosynthesis of branched-chain amino acids (left) and basic amino acids (bottom), and the pathways for biosynthesis of histidine and aromatic amino acids (top right). It is interesting to note that the so-called essential amino acids that cannot be synthesized in human and other organisms generally appear in these extensions. Furthermore, the bottom extension of basic amino acids appears to be most divergent containing multiple pathways for lysine biosynthesis and multiple gene sets for arginine biosynthesis.

Citrate cycle, first carbon oxidation, oxaloacetate => 2-oxoglutarate (module M00010, complete in this genome)
Step 1: Oxaloacetate + Acetyl-CoA => Citrate. Citrate + CoA <=> Acetyl-CoA + H2O + Oxaloacetate (R00351, EC 2.3.3.1, 2.3.3.5). Catalysed by citrate synthase: gltA (ACSBPU_07310); 2-methylcitrate synthase: prpC (ACSBPU_07265).
Step 2: Citrate => Isocitrate. Citrate <=> cis-Aconitate + H2O (R01325, EC 4.2.1.3). Catalysed by aconitate hydratase 2 / 2-methylisocitrate dehydratase: acnB (ACSBPU_07240). Then: Isocitrate <=> cis-Aconitate + H2O (R01900, EC 4.2.1.3). Catalysed by aconitate hydratase 2 / 2-methylisocitrate dehydratase: acnB. Alternatively: Citrate <=> Isocitrate (R01324, EC 4.2.1.3). Catalysed by aconitate hydratase 2 / 2-methylisocitrate dehydratase: acnB.
Step 3: Isocitrate => 2-Oxoglutarate. Isocitrate + NADP+ <=> Oxalosuccinate + NADPH + H+ (R01899, EC 1.1.1.42). Catalysed by isocitrate dehydrogenase: icd (ACSBPU_16005). Then: Oxalosuccinate <=> 2-Oxoglutarate + CO2 (R00268, EC 1.1.1.42). Catalysed by isocitrate dehydrogenase: icd. Alternatively: Isocitrate + NADP+ <=> 2-Oxoglutarate + CO2 + NADPH + H+ (R00267, EC 1.1.1.42). Catalysed by isocitrate dehydrogenase: icd.

Isoleucine biosynthesis, threonine => 2-oxobutanoate => isoleucine (module M00570, complete in this genome)
Step 1: L-Threonine => 2-Oxobutanoate. Reaction R00996.
Step 2: 2-Oxobutanoate => (S)-2-Aceto-2-hydroxybutanoate. Pyruvate + 2-Oxobutanoate <=> (S)-2-Aceto-2-hydroxybutanoate + CO2 (R08648, EC 2.2.1.6). Catalysed by acetolactate synthase I/II/III large subunit: ACSBPU_15680; acetolactate synthase I/III small subunit: ilvN (ACSBPU_15675).
Step 3: (S)-2-Aceto-2-hydroxybutanoate <=> (R)-3-Hydroxy-3-methyl-2-oxopentanoate (R05069, EC 1.1.1.86). Catalysed by ketol-acid reductoisomerase: ilvC (ACSBPU_15670).
Step 4: (R)-3-Hydroxy-3-methyl-2-oxopentanoate => (R)-2,3-Dihydroxy-3-methylpentanoate. (R)-2,3-Dihydroxy-3-methylpentanoate + NADP+ <=> (R)-3-Hydroxy-3-methyl-2-oxopentanoate + NADPH + H+ (R05068, EC 1.1.1.86). Catalysed by ketol-acid reductoisomerase: ilvC.
Step 5: (R)-2,3-Dihydroxy-3-methylpentanoate => (S)-3-Methyl-2-oxopentanoic acid. Reaction R05070.
Step 6: (S)-3-Methyl-2-oxopentanoic acid <=> L-Isoleucine. Reaction R02199.

Arginine biosynthesis, ornithine => arginine (module M00844, complete in this genome)
Step 1: Carbamoyl phosphate + L-Ornithine => L-Citrulline. Carbamoyl phosphate + L-Ornithine <=> Orthophosphate + L-Citrulline (R01398, EC 2.1.3.3). Catalysed by ornithine carbamoyltransferase: argF (ACSBPU_09265).
Step 2: L-Citrulline + L-Aspartate => N-(L-Arginino)succinate. ATP + L-Citrulline + L-Aspartate <=> AMP + Diphosphate + N-(L-Arginino)succinate (R01954, EC 6.3.4.5). Catalysed by argininosuccinate synthase: argG (ACSBPU_09260).
Step 3: N-(L-Arginino)succinate => L-Arginine + Fumarate. N-(L-Arginino)succinate <=> Fumarate + L-Arginine (R01086, EC 4.3.2.1). Catalysed by argininosuccinate lyase: argH (ACSBPU_10255).

Valine/isoleucine biosynthesis, pyruvate => valine / 2-oxobutanoate => isoleucine (module M00019, partly present)
Step 1: Pyruvate => (S)-2-Acetolactate. (S)-2-Acetolactate + CO2 <=> 2 Pyruvate (R00226, EC 2.2.1.6). Catalysed by acetolactate synthase I/II/III large subunit: ACSBPU_15680; acetolactate synthase I/III small subunit: ilvN.
Step 2: (S)-2-Acetolactate <=> 3-Hydroxy-3-methyl-2-oxobutanoic acid (R05071, EC 1.1.1.86). Catalysed by ketol-acid reductoisomerase: ilvC.
Step 3: 3-Hydroxy-3-methyl-2-oxobutanoic acid => (R)-2,3-Dihydroxy-3-methylbutanoate. (R)-2,3-Dihydroxy-3-methylbutanoate + NADP+ <=> 3-Hydroxy-3-methyl-2-oxobutanoic acid + NADPH + H+ (R04440, EC 1.1.1.86). Catalysed by ketol-acid reductoisomerase: ilvC.
  Alternative to steps 2-3: (S)-2-Acetolactate => (R)-2,3-Dihydroxy-3-methylbutanoate. (R)-2,3-Dihydroxy-3-methylbutanoate + NADP+ <=> (S)-2-Acetolactate + NADPH + H+ (R04439, EC 1.1.1.86). Catalysed by ketol-acid reductoisomerase: ilvC.
Step 4: (R)-2,3-Dihydroxy-3-methylbutanoate => 3-Methyl-2-oxobutanoic acid. Reaction R04441.
Step 5: 3-Methyl-2-oxobutanoic acid <=> L-Valine. Reaction R01214.
Step 6: New starting compound: 2-Oxobutanoate => (S)-2-Aceto-2-hydroxybutanoate. Reaction R08648 (ACSBPU_15680, ilvN), as in step 2 of module M00570.
Step 7: (S)-2-Aceto-2-hydroxybutanoate => (R)-3-Hydroxy-3-methyl-2-oxopentanoate. Reaction R05069 (ilvC), as in step 3 of module M00570.
Step 8: (R)-3-Hydroxy-3-methyl-2-oxopentanoate => (R)-2,3-Dihydroxy-3-methylpentanoate. Reaction R05068 (ilvC), as in step 4 of module M00570.
Step 9: (R)-2,3-Dihydroxy-3-methylpentanoate => (S)-3-Methyl-2-oxopentanoic acid. Reaction R05070.
Step 10: (S)-3-Methyl-2-oxopentanoic acid <=> L-Isoleucine. Reaction R02199.

Ornithine biosynthesis, glutamate => ornithine (module M00028, partly present)
Step 1: L-Glutamate => N-Acetyl-L-glutamate. Acetyl-CoA + L-Glutamate <=> CoA + N-Acetyl-L-glutamate (R00259, EC 2.3.1.1). Catalysed by amino-acid N-acetyltransferase: argA (ACSBPU_13940).
Step 2: N-Acetyl-L-glutamate => N-Acetyl-L-glutamate 5-phosphate. ATP + N-Acetyl-L-glutamate <=> ADP + N-Acetyl-L-glutamate 5-phosphate (R02649, EC 2.7.2.8). Catalysed by acetylglutamate kinase: argB (ACSBPU_20865).
Step 3: N-Acetyl-L-glutamate 5-phosphate => N-Acetyl-L-glutamate 5-semialdehyde. N-Acetyl-L-glutamate 5-semialdehyde + Orthophosphate + NADP+ <=> N-Acetyl-L-glutamate 5-phosphate + NADPH + H+ (R03443, EC 1.2.1.38). Catalysed by N-acetyl-gamma-glutamyl-phosphate reductase: argC (ACSBPU_03990).
Step 4: N-Acetyl-L-glutamate 5-semialdehyde => N-Acetylornithine. Reaction R02283.
Step 5: N-Acetylornithine => L-Ornithine. Reaction R00669 or R02282.

Further reactions
  4-Phospho-L-aspartate => L-Aspartate 4-semialdehyde. L-Aspartate 4-semialdehyde + Orthophosphate + NADP+ <=> 4-Phospho-L-aspartate + NADPH + H+ (R02291, EC 1.2.1.11). Catalysed by aspartate-semialdehyde dehydrogenase: asd (ACSBPU_11760).
  (2S,4S)-4-Hydroxy-2,3,4,5-tetrahydrodipicolinate => 2,3,4,5-Tetrahydrodipicolinate. 2,3,4,5-Tetrahydrodipicolinate + NAD+ + H2O <=> (2S,4S)-4-Hydroxy-2,3,4,5-tetrahydrodipicolinate + NADH + H+ (R04198, EC 1.17.1.8). Catalysed by 4-hydroxy-tetrahydrodipicolinate reductase: dapB (ACSBPU_16090).
  (2S,4S)-4-Hydroxy-2,3,4,5-tetrahydrodipicolinate => 2,3,4,5-Tetrahydrodipicolinate. 2,3,4,5-Tetrahydrodipicolinate + NADP+ + H2O <=> (2S,4S)-4-Hydroxy-2,3,4,5-tetrahydrodipicolinate + NADPH + H+ (R04199, EC 1.17.1.8). Catalysed by 4-hydroxy-tetrahydrodipicolinate reductase: dapB.
  2,3,4,5-Tetrahydrodipicolinate => N-Succinyl-2-L-amino-6-oxoheptanedioate. Succinyl-CoA + 2,3,4,5-Tetrahydrodipicolinate + H2O <=> CoA + N-Succinyl-2-L-amino-6-oxoheptanedioate (R04365, EC 2.3.1.117). Catalysed by 2,3,4,5-tetrahydropyridine-2,6-dicarboxylate N-succinyltransferase: dapD (ACSBPU_09465).
  L-Cystathionine => L-Homocysteine. L-Cystathionine + H2O <=> L-Homocysteine + Ammonia + Pyruvate (R01286, EC 4.4.1.13). Catalysed by cysteine-S-conjugate beta-lyase: metC (ACSBPU_13630).
  Phosphoenolpyruvate + D-Erythrose 4-phosphate => 2-Dehydro-3-deoxy-D-arabino-heptonate 7-phosphate. Phosphoenolpyruvate + D-Erythrose 4-phosphate + H2O <=> 2-Dehydro-3-deoxy-D-arabino-heptonate 7-phosphate + Orthophosphate (R01826, EC 2.5.1.54). Catalysed by 3-deoxy-7-phosphoheptulonate synthase: aroG (ACSBPU_13560).
  2-Dehydro-3-deoxy-D-arabino-heptonate 7-phosphate => 3-Dehydroquinate. 2-Dehydro-3-deoxy-D-arabino-heptonate 7-phosphate <=> 3-Dehydroquinate + Orthophosphate (R03083, EC 4.2.3.4). Catalysed by 3-dehydroquinate synthase: aroB (ACSBPU_22160).
  D-Glyceraldehyde 3-phosphate <=> 3-Phospho-D-glyceroyl phosphate. D-Glyceraldehyde 3-phosphate + Orthophosphate + NAD+ <=> 3-Phospho-D-glyceroyl phosphate + NADH + H+ (R01061, EC 1.2.1.12). Catalysed by glyceraldehyde 3-phosphate dehydrogenase (phosphorylating): gap (ACSBPU_17205).
  3-Phospho-D-glycerate <=> 2-Phospho-D-glycerate. 2-Phospho-D-glycerate <=> 3-Phospho-D-glycerate (R01518, EC 5.4.2.11). Catalysed by 2,3-bisphosphoglycerate-dependent phosphoglycerate mutase: gpmA (ACSBPU_20890).
  Phosphoenolpyruvate => Pyruvate. ATP + Pyruvate <=> ADP + Phosphoenolpyruvate (R00200, EC 2.7.1.40). Catalysed by pyruvate kinase: pyk (ACSBPU_13750).
  L-Methionine => S-Adenosyl-L-methionine. Orthophosphate + Diphosphate + S-Adenosyl-L-methionine <=> ATP + L-Methionine + H2O (R00177, EC 2.5.1.6). Catalysed by S-adenosylmethionine synthetase: metK (ACSBPU_02850).
  Chorismate => Anthranilate. Chorismate + Ammonia <=> Anthranilate + Pyruvate + H2O (R00985, EC 4.1.3.27). Catalysed by anthranilate synthase component I: trpE (ACSBPU_02930).
  Chorismate => Anthranilate. Chorismate + L-Glutamine <=> Anthranilate + Pyruvate + L-Glutamate (R00986, EC 4.1.3.27). Catalysed by anthranilate synthase component I: trpE.
  L-Glutamate => L-Glutamyl 5-phosphate. ATP + L-Glutamate <=> ADP + L-Glutamyl 5-phosphate (R00239, EC 2.7.2.11). Catalysed by glutamate 5-kinase: proB (ACSBPU_03720).
  (R)-2-Methylmalate => 2-Methylmaleate. (R)-2-Methylmalate <=> 2-Methylmaleate + H2O (R03896, EC 4.2.1.35). Catalysed by 3-isopropylmalate/(R)-2-methylmalate dehydratase small subunit: leuD (ACSBPU_11770).
  2-Methylmaleate => D-erythro-3-Methylmalate. 2-Methylmaleate + H2O <=> D-erythro-3-Methylmalate (R03898, EC 4.2.1.35). Catalysed by 3-isopropylmalate/(R)-2-methylmalate dehydratase small subunit: leuD.
  D-erythro-3-Methylmalate => 2-Oxobutanoate. 2-Oxobutanoate + CO2 + NADH + H+ <=> D-erythro-3-Methylmalate + NAD+ (R00994, EC 1.1.1.85). Catalysed by 3-isopropylmalate dehydrogenase: leuB (ACSBPU_11765).
  Phenylpyruvate => L-Phenylalanine. L-Phenylalanine + 2-Oxoglutarate <=> Phenylpyruvate + L-Glutamate (R00694, EC 2.6.1.9). Catalysed by histidinol-phosphate aminotransferase: hisC (ACSBPU_12220), hisC (ACSBPU_12655).
  3-(4-Hydroxyphenyl)pyruvate => L-Tyrosine. L-Tyrosine + 2-Oxoglutarate <=> 3-(4-Hydroxyphenyl)pyruvate + L-Glutamate (R00734, EC 2.6.1.9). Catalysed by histidinol-phosphate aminotransferase: hisC.
  D-Ribose 5-phosphate => 5-Phospho-alpha-D-ribose 1-diphosphate. ATP + D-Ribose 5-phosphate <=> AMP + 5-Phospho-alpha-D-ribose 1-diphosphate (R01049, EC 2.7.6.1). Catalysed by ribose-phosphate pyrophosphokinase: ACSBPU_17905.
  5-Phospho-alpha-D-ribose 1-diphosphate => 1-(5-Phospho-D-ribosyl)-ATP. 1-(5-Phospho-D-ribosyl)-ATP + Diphosphate <=> ATP + 5-Phospho-alpha-D-ribose 1-diphosphate (R01071, EC 2.4.2.17). Catalysed by ATP phosphoribosyltransferase: hisG (ACSBPU_01115).
  3-(Imidazol-4-yl)-2-oxopropyl phosphate => L-Histidinol phosphate. L-Histidinol phosphate + 2-Oxoglutarate <=> 3-(Imidazol-4-yl)-2-oxopropyl phosphate + L-Glutamate (R03243, EC 2.6.1.9). Catalysed by histidinol-phosphate aminotransferase: hisC.
  3-Methyl-2-oxobutanoic acid => alpha-Isopropylmalate. alpha-Isopropylmalate + CoA <=> Acetyl-CoA + 3-Methyl-2-oxobutanoic acid + H2O (R01213, EC 2.3.3.13). Catalysed by 2-isopropylmalate synthase: leuA (ACSBPU_00790).
  alpha-Isopropylmalate => (2R,3S)-3-Isopropylmalate. (2R,3S)-3-Isopropylmalate <=> alpha-Isopropylmalate (R10170, EC 4.2.1.33). Catalysed by 3-isopropylmalate/(R)-2-methylmalate dehydratase small subunit: leuD.
  (2R,3S)-3-Isopropylmalate => 4-Methyl-2-oxopentanoate. (2R,3S)-3-Isopropylmalate + NAD+ <=> 4-Methyl-2-oxopentanoate + CO2 + NADH + H+ (R10052, EC 1.1.1.85). Catalysed by 3-isopropylmalate dehydrogenase: leuB.
  Glycine <=> L-Serine. 5,10-Methylenetetrahydrofolate + Glycine + H2O <=> Tetrahydrofolate + L-Serine (R00945, EC 2.1.2.1). Catalysed by glycine hydroxymethyltransferase: glyA (ACSBPU_04025).
  O-Acetyl-L-serine => S-Sulfo-L-cysteine. O-Acetyl-L-serine + Thiosulfate <=> S-Sulfo-L-cysteine + Acetate (R03132, EC 2.5.1.144). Catalysed by S-sulfo-L-cysteine synthase (O-acetyl-L-serine-dependent): cysM (ACSBPU_12600).

Modules complete in this genome
  Citrate cycle, first carbon oxidation, oxaloacetate => 2-oxoglutarate (M00010)
  PRPP biosynthesis, ribose-5P => PRPP (M00005)
  Isoleucine biosynthesis, threonine => 2-oxobutanoate => isoleucine (M00570)
  Leucine biosynthesis, 2-oxoisovalerate => 2-oxoisocaproate (M00432)
  Arginine biosynthesis, ornithine => arginine (M00844)
